AGORA2 Staphylococcus aureus M0312: Alanine and aspartate metabolism
Organism: Staphylococcus aureus M0312
8 reactions and 8 genes.

1. L-alanine dehydrogenase, EC 1.4.1.1
   L-alanine + Water + Nicotinamide adenine dinucleotide => proton + Nicotinamide adenine dinucleotide - reduced + Ammonium + Pyruvate  (cytosol)
   Genes: 1224928.3.975.peg or 1224928.3.1296.peg

2. Alanine Racemase, EC 5.1.1.1
   L-alanine <=> D-alanine  (cytosol)
   Genes: 1224928.3.1656.peg

3. D-alanine--D-alanine ligase (EC 6.3.2.4)
   2 D-alanine + ATP => ADP + D-Alanyl-D-alanine + proton + hydrogenphosphate  (cytosol)

4. Argininosuccinate Lyase, EC 4.3.2.1
   N(omega)-(L-Arginino)succinate <=> L-arginine + Fumarate  (cytosol)
   Genes: 1224928.3.1497_25.peg or 1224928.3.416_26.peg

5. Argininosuccinate Synthase, EC 6.3.4.5
   L-aspartate + ATP + L-citrulline => AMP + N(omega)-(L-Arginino)succinate + proton + Diphosphate  (cytosol)
   Genes: 1224928.3.417_23.peg

6. Asparagine Synthase (Glutamine-Hydrolysing), EC 6.3.5.4
   L-aspartate + ATP + L-glutamine + Water => AMP + L-asparagine + L-glutamate + proton + Diphosphate  (cytosol)

7. L-Asparagine Amidohydrolase / Cyanoamino Acid Metabolism / Nitrogen Metabolism Ec:3.5.1.1 Ec:3.5.1.38
   L-asparagine + Water => L-aspartate + Ammonium  (cytosol)
   Genes: 1224928.3.1015_15.peg

8. Aspartate Transaminase, EC 2.6.1.1
   2-Oxoglutarate + L-aspartate <=> L-glutamate + Oxaloacetate  (cytosol)
   Genes: 1224928.3.1526.peg